Path2Models BMID000000142199: Peptidoglycan biosynthesis
Organism: Enterococcus faecalis D32
17 reactions and 14 genes.
The model assigns no subsystems; reactions are grouped by the KEGG pathway of their KEGG reaction, so a group may be only a fragment of its pathway. Arrows are two-way because the pipeline did not curate directions.

1. UDP-N-acetylmuramoyl-L-alanyl-D-glutamyl-meso-2,6-diaminoheptanedioate:D-alanyl-D-alanine ligase(ADP-forming) (MNXR5251_i), EC 6.3.2.10, 6.3.2.15
   H(+) + UDP-N-acetylmuramoyl-L-alanyl-D-glutamyl-6-carboxy-L-lysyl-D-alanyl-D-alanine + ADP + phosphate <-> UDP-N-acetylmuramoyl-L-alanyl-D-gamma-glutamyl-meso-2,6-diaminoheptanedioate(4-) + ATP + D-alanyl-D-alanine  (intracellular)
   Genes: EFD32_0659

2. D-alanine:D-alanine ligase (ADP-forming) (MNXR614_i), EC 6.3.2.4
   H(+) + D-alanyl-D-alanine + ADP + phosphate <-> 2 D-alanine zwitterion + ATP  (intracellular)
   Genes: EFD32_0658

3. UDP-N-acetylmuramoyl-L-alanyl-D-glutamyl-L-lysine:alanyl-D-alanine ligase (ADP-forming) (MNXR56012_i), EC 6.3.2.10
   H(+) + ADP + UDP-N-acetyl-alpha-D-muramoyl-L-alanyl-gamma-D-glutamyl-L-lysyl-D-alanyl-D-alanine + phosphate <-> ATP + D-alanyl-D-alanine + UDP-N-acetylmuramoyl-L-alanyl-D-gamma-glutamyl-L-lysine(3-)  (intracellular)
   Genes: EFD32_0659

4. UDP-N-acetylmuramoyl-L-alanyl-D-glutamate:L-lysine gamma-ligase (ADP-forming) (MNXR55972_i), EC 6.3.2.7
   H(+) + ADP + UDP-N-acetylmuramoyl-L-alanyl-D-gamma-glutamyl-L-lysine(3-) + phosphate <-> ATP + L-lysinium(1+) + UDP-N-acetylmuramoyl-L-alanyl-D-glutamate(4-)  (intracellular)
   Genes: EFD32_0482

5. UDP-N-acetylmuramoyl-L-alanyl-D-glutamate:(L)-meso-2,6-diaminoheptanedioate gamma-ligase (ADP-forming) (MNXR5186_i), EC 6.3.2.13
   H(+) + UDP-N-acetylmuramoyl-L-alanyl-D-gamma-glutamyl-meso-2,6-diaminoheptanedioate(4-) + ADP + phosphate <-> ATP + meso-2,6-diaminopimelic acid dizwitterion + UDP-N-acetylmuramoyl-L-alanyl-D-glutamate(4-)  (intracellular)
   Genes: EFD32_2154

6. UDP-N-acetylmuramoyl-L-alanine:D-glutamate ligase(ADP-forming) (MNXR5205_i), EC 6.3.2.9
   H(+) + ADP + phosphate + UDP-N-acetylmuramoyl-L-alanyl-D-glutamate(4-) <-> UDP-N-acetylmuramoyl-L-alaninate(3-) + ATP + D-glutamate  (intracellular)
   Genes: EFD32_0807

7. UDP-N-acetylmuramate:L-alanine ligase (ADP-forming) (MNXR55986_i), EC 6.3.2.8
   H(+) + UDP-N-acetylmuramoyl-L-alaninate(3-) + ADP + phosphate <-> ATP + L-alanine zwitterion + UDP-N-acetyl-alpha-D-muramate  (intracellular)
   Genes: EFD32_1570

8. UDP-N-acetylmuramate:NADP+ oxidoreductase (MNXR56251_i), EC 1.1.1.158
   H(+) + NADH(2-) + UDP-N-acetyl-3-O-(1-carboxylatovinyl)-alpha-D-glucosamine <-> UDP-N-acetyl-alpha-D-muramate + NAD(+)  (intracellular)
   Genes: EFD32_2350

9. UDP-N-acetylmuramate:NADP+ oxidoreductase (MNXR55988_i), EC 1.1.1.158
   H(+) + UDP-N-acetyl-3-O-(1-carboxylatovinyl)-alpha-D-glucosamine + NADPH <-> NADP(+) + UDP-N-acetyl-alpha-D-muramate  (intracellular)
   Genes: EFD32_2350

10. undecaprenyl-diphosphate phosphohydrolase (MNXR56541_i), EC 3.6.1.27
   H2O + Undecaprenyl diphosphate <-> H(+) + ditrans,octacis-undecaprenyl phosphate + phosphate  (intracellular)
   Genes: EFD32_2056

11. UDPMurAc(oyl-L-Ala-D-gamma-Glu-L-Lys-D-Ala-D-Ala):undecaprenyl-phosphate phospho-N-acetylmuramoyl-pentapeptide-transferase (MNXR59903_i), EC 2.7.8.13
   undecaprenyldiphosphonato-N-acetylmuramoyl-L-alanyl-D-gamma-glutamyl-L-lysyl-D-alanyl-D-alanine + UMP(2-) <-> UDP-N-acetyl-alpha-D-muramoyl-L-alanyl-gamma-D-glutamyl-L-lysyl-D-alanyl-D-alanine + ditrans,octacis-undecaprenyl phosphate  (intracellular)
   Genes: EFD32_0806

12. UDP-N-acetylmuramoyl-L-alanyl-gamma-D-glutamyl-meso-2,6-diaminopimeloyl-D-alanyl-D-alanine:undecaprenyl-phosphate phospho-N-acetylmuramoyl-pentapeptide-transferase (MNXR36199_i), EC 2.7.8.13
   UDP-N-acetylmuramoyl-L-alanyl-D-glutamyl-6-carboxy-L-lysyl-D-alanyl-D-alanine + ditrans,octacis-undecaprenyl phosphate <-> N-acetylmuramoyl-L-alanyl-D-glutamyl-meso-2,6-diaminopimelyl-D-alanyl-D-alanine-diphosphoundecaprenol + UMP(2-)  (intracellular)
   Genes: EFD32_0806

13. UDP-N-acetyl-D-glucosamine:undecaprenyl-diphospho-N-acetylmuramoyl-L-alanyl-gamma-D-glutamyl-meso-2,6-diaminopimeloyl-D-alanyl-D-alanine 4-beta-N-acetylglucosaminlytransferase (MNXR55985_i), EC 2.4.1.227
   H(+) + N-acetylmuramoyl-L-alanyl-D-glutamyl-meso-2,6-diaminopimelyl-D-alanyl-D-alanine-diphosphoundecaprenyl-N-acetylglucosamine + UDP <-> N-acetylmuramoyl-L-alanyl-D-glutamyl-meso-2,6-diaminopimelyl-D-alanyl-D-alanine-diphosphoundecaprenol + UDP-N-acetyl-alpha-D-glucosamine(2-)  (intracellular)
   Genes: EFD32_0808

14. Phosphoenolpyruvate:UDP-N-acetyl-D-glucosamine 1-carboxyvinyl-transferase (MNXR55980_i), EC 2.5.1.7
   UDP-N-acetyl-alpha-D-glucosamine(2-) + phosphoenolpyruvate <-> UDP-N-acetyl-3-O-(1-carboxylatovinyl)-alpha-D-glucosamine + phosphate  (intracellular)
   Genes: EFD32_0976 or EFD32_2172

15. UDP-N-acetyl-D-glucosamine:N-acetyl-alpha-D-muramyl(oyl-L-Ala-gamma-D-Glu-L-Lys-D-Ala-D-Ala)-diphosphoundecaprenol 4-beta-N-acetylglucosaminlytransferase (MNXR55984_i), EC 2.4.1.227
   H(+) + undecaprenyldiphosphonato-N-acetyl-(N-acetylglucosaminyl)muramoyl-L-alanyl-gamma-D-glutamyl-L-lysyl-D-alanyl-D-alanine + UDP <-> undecaprenyldiphosphonato-N-acetylmuramoyl-L-alanyl-D-gamma-glutamyl-L-lysyl-D-alanyl-D-alanine + UDP-N-acetyl-alpha-D-glucosamine(2-)  (intracellular)
   Genes: EFD32_0808

16. L-alanyl-tRNA:undecaprenyl-diphospho-N-acetylmuramoyl-(N-acetylglucosamine)-L-alanyl-gamma-D-glutamyl-L-lysyl-(L-alanyl)-D-alanyl-D-alanine alanyltransferase (MNXR60920_i), EC 2.3.2.-
   Undecaprenyl-diphospho-N-acetylmuramoyl-(N-acetylglucosamine)-L-alanyl-gamma-D-glutamyl-L-lysyl-(L-alanyl-L-alanyl)-D-alanyl-D-alanine + tRNA(Ala) <-> Undecaprenyl-diphospho-N-acetylmuramoyl-(N-acetylglucosamine)-L-alanyl-gamma-D-glutamyl-L-lysyl-(L-alanyl)-D-alanyl-D-alanine + Ala-tRNA(Ala)  (intracellular)
   Genes: EFD32_1741

17. L-alanyl-tRNA:undecaprenyl-diphospho-N-acetylmuramoyl-(N-acetylglucosamine)-L-alanyl-gamma-D-glutamyl-L-lysyl-D-alanyl-D-alanine N6-alanyltransferase (MNXR60919_i), EC 2.3.2.10
   undecaprenyldiphosphonato-N-acetyl-(N-acetylglucosaminyl)muramoyl-L-alanyl-gamma-D-glutamyl-L-lysyl-D-alanyl-D-alanine + Ala-tRNA(Ala) <-> Undecaprenyl-diphospho-N-acetylmuramoyl-(N-acetylglucosamine)-L-alanyl-gamma-D-glutamyl-L-lysyl-(L-alanyl)-D-alanyl-D-alanine + tRNA(Ala)  (intracellular)
   Genes: EFD32_2218

Genes: EFD32_0659, EFD32_2154, EFD32_1570, EFD32_0807, EFD32_0658, EFD32_0976, EFD32_2172, EFD32_2350, EFD32_2056, EFD32_0808, EFD32_0806, EFD32_0482, EFD32_1741, EFD32_2218